# Cardiolipin Biosynthesis CL(i-13:0/i-14:0/i-15:0/i-13:0) (SMP0057708, PW058633)

Organism: Homo sapiens
Category: Metabolite Pathway / Disease

## Description
Cardiolipin (CL) is an important component of the inner mitochondrial membrane where it constitutes about 20% of the total lipid composition. It is essential for the optimal function of numerous enzymes that are involved in mitochondrial energy metabolism. (Wikipedia) Cardiolipin biosynthesis occurs mainly in the mitochondria, but there also exists an alternative synthesis route for CDP-diacylglycerol that takes place in the endoplasmic reticulum. This second route may supplement this pathway. All membrane-localized enzymes are coloured dark green in the image. First, dihydroxyacetone phosphate (or glycerone phosphate) from glycolysis is used by the cytosolic enzyme glycerol-3-phosphate dehydrogenase [NAD(+)] to synthesize sn-glycerol 3-phosphate. Second, the mitochondrial outer membrane enzyme glycerol-3-phosphate acyltransferase esterifies an acyl-group to the sn-1 position of sn-glycerol 3-phosphate to form 1-acyl-sn-glycerol 3-phosphate (lysophosphatidic acid or LPA). Third, the enzyme 1-acyl-sn-glycerol-3-phosphate acyltransferase converts LPA into phosphatidic acid (PA or 1,2-diacyl-sn-glycerol 3-phosphate) by esterifying an acyl-group to the sn-2 position of the glycerol backbone. PA is then transferred to the inner mitochondrial membrane to continue cardiolipin synthesis. Fourth, magnesium-dependent phosphatidate cytidylyltransferase catalyzes the conversion of PA into CDP-diacylglycerol. Fifth, CDP-diacylglycerol--glycerol-3-phosphate 3-phosphatidyltransferase synthesizes phosphatidylglycerophosphate (PGP). Sixth, phosphatidylglycerophosphatase and protein-tyrosine phosphatase dephosphorylates PGP to form phosphatidylglycerol (PG). Last, cardiolipin synthase catalyzes the synthesis of cardiolipin by transferring a phosphatidyl group from a second CDP-diacylglycerol to PG. It requires a divalent metal cation cofactor. Newly synthesized cardiolipins undergo remodeling, a process carried out by the enzyme tafazzin. A mutated tafazzin gene disrupts this post-synthetic remodeling and causes Barth syndrome (BTHS), an X-linked human disease (PMID: 16973164). BTHS patients seem to lack acyl specificity and consequently, many potential cardiolipin species can exist (PMID: 16226238).

## Reactions
1. NADH + Dihydroxyacetone phosphate + Hydrogen Ion => NAD + Glycerol 3-phosphate; enzyme: Glycerol-3-phosphate dehydrogenase [NAD(+)], cytoplasmic (GPD1)
2. Isotridecanoyl-CoA + Glycerol 3-phosphate => Coenzyme A + LPA(i-13:0/0:0); enzyme: Glycerol-3-phosphate acyltransferase 1, mitochondrial (GPAM)
3. LPA(i-13:0/0:0) + Isotetradecanoyl-CoA => Coenzyme A + PA(i-13:0/i-14:0); enzyme: 1-acyl-sn-glycerol-3-phosphate acyltransferase epsilon (AGPAT5)
4. Cytidine triphosphate + PA(i-13:0/i-14:0) => CDP-DG(i-13:0/i-14:0) + Pyrophosphate; enzyme: Phosphatidate cytidylyltransferase 2 (CDS2); EC 2.7.7.41
5. CDP-DG(i-13:0/i-14:0) + Glycerol 3-phosphate => Cytidine monophosphate + PGP(i-13:0/i-14:0); enzyme: CDP-diacylglycerol--glycerol-3-phosphate 3-phosphatidyltransferase, mitochondrial (PGS1); EC 2.7.8.5
6. Water + PGP(i-13:0/i-14:0) => Phosphate + PG(i-13:0/i-14:0); enzyme: Phosphatidylglycerophosphatase and protein-tyrosine phosphatase 1 (PTPMT1)
7. CDP-DG(i-15:0/i-13:0) + PG(i-13:0/i-14:0) => Cytidine monophosphate + CL(i-13:0/i-14:0/i-15:0/i-13:0); enzyme: Cardiolipin synthase (CRLS1)

## Linked pathways
Glycolysis via Dihydroxyacetone phosphate

## Proteins
Phosphatidate cytidylyltransferase 2 (CDS2, O95674); Cardiolipin synthase (CRLS1, Q9UJA2); CDP-diacylglycerol--glycerol-3-phosphate 3-phosphatidyltransferase, mitochondrial (PGS1, Q32NB8); Glycerol-3-phosphate acyltransferase 1, mitochondrial (GPAM, Q9HCL2); Glycerol-3-phosphate dehydrogenase [NAD(+)], cytoplasmic (GPD1, P21695); Phosphatidylglycerophosphatase and protein-tyrosine phosphatase 1 (PTPMT1, Q8WUK0); 1-acyl-sn-glycerol-3-phosphate acyltransferase epsilon (AGPAT5, Q9NUQ2)

## Metabolites
CDP-DG(i-13:0/i-14:0); CDP-DG(i-15:0/i-13:0); CL(i-13:0/i-14:0/i-15:0/i-13:0); Coenzyme A; Cytidine monophosphate; Cytidine triphosphate; Dihydroxyacetone phosphate; Glycerol 3-phosphate; Hydrogen Ion; Isotetradecanoyl-CoA; Isotridecanoyl-CoA; LPA(i-13:0/0:0); NAD; NADH; PA(i-13:0/i-14:0); PG(i-13:0/i-14:0); PGP(i-13:0/i-14:0); Phosphate; Pyrophosphate; Water

## References
PMID 16678169, PMID 21173190, PMID 22409430, PMID 18238778, PMID 16460752, PMID 24549054, PMID 7772607, PMID 14702039, PMID 17974005